Pathway: Bacterial secretion system - Chlamydia trachomatis D/SotonD5
KEGG pathway ctro03070
Organism: Chlamydia trachomatis D/SotonD5 (Prokaryotes > Bacteria > Chlamydiota > Chlamydia)
Genes are placed on KEGG's reference pathway by orthology. The organism may not use every step.
Class: Environmental Information Processing > Membrane transport

## Genes
* SOTOND5_00710: hypothetical protein [K04056]
* SOTOND5_00714: putative outer membrane porin HofQ [K03219]
* SOTOND5_00091: type III secretion regulator YopN/LcrE/InvE/MxiC [K04058]
* SOTOND5_00593: flagellar MS-ring protein [K03222]
* SOTOND5_00596: type III secretion system protein [K03226]
* SOTOND5_00597: flagellar biosynthesis protein FliQ [K03227]
* SOTOND5_00598: flagellar biosynthesis protein FliR [K03228]
* SOTOND5_00093: type III secretion system protein [K03229]
* SOTOND5_00092: type III secretion system protein InvA [K03230]
* SOTOND5_00709: type III secretion system ATPase [K03224; EC 7.4.2.8]
* SOTOND5_00595: type III secretion system protein [K03223]
* SOTOND5_00606: putative outer membrane porin HofQ [K02453]
* SOTOND5_00604: type IV pilin biogenesis protein [K02455]
* SOTOND5_00605: hypothetical protein [K02454; EC 7.4.2.8]
* SOTOND5_00473: bifunctional preprotein translocase subunit SecD/SecF [K12257]
* SOTOND5_00330: preprotein translocase subunit SecE [K03073]
* SOTOND5_00368: preprotein translocase subunit SecG [K03075]
* SOTOND5_00542: preprotein translocase subunit SecY [K03076]
* SOTOND5_00790: preprotein translocase subunit YajC [K03210]
* SOTOND5_00260: putative inner membrane protein translocase component YidC [K03217]
* SOTOND5_00745: preprotein translocase subunit SecA [K03070; EC 7.4.2.8]
* SOTOND5_00876: signal recognition particle-docking protein FtsY [K03110]
* SOTOND5_00027: signal recognition particle protein [K03106; EC 3.6.5.4]
